Pathway: 2-Oxocarboxylic acid metabolism - Ammonifex degensii
KEGG pathway adg01210
Organism: Ammonifex degensii (Prokaryotes > Bacteria > Clostridia > Ammonifex)
Genes are placed on KEGG's reference pathway by orthology. The organism may not use every step.
Class: Pathway map

## Valine/isoleucine biosynthesis, pyruvate => valine / 2-oxobutanoate => isoleucine (module M00019, complete in this genome)
1) Pyruvate => (S)-2-Acetolactate. (S)-2-Acetolactate + CO2 <=> 2 Pyruvate (R00226, EC 2.2.1.6). Catalysed by acetolactate synthase I/II/III large subunit: Adeg_0223; acetolactate synthase I/III small subunit: Adeg_0224.
2) (S)-2-Acetolactate <=> 3-Hydroxy-3-methyl-2-oxobutanoic acid (R05071, EC 1.1.1.86). Catalysed by ketol-acid reductoisomerase: Adeg_0225.
3) 3-Hydroxy-3-methyl-2-oxobutanoic acid => (R)-2,3-Dihydroxy-3-methylbutanoate. (R)-2,3-Dihydroxy-3-methylbutanoate + NADP+ <=> 3-Hydroxy-3-methyl-2-oxobutanoic acid + NADPH + H+ (R04440, EC 1.1.1.86). Catalysed by ketol-acid reductoisomerase: Adeg_0225.
Alternative to steps 2-3: (S)-2-Acetolactate => (R)-2,3-Dihydroxy-3-methylbutanoate. (R)-2,3-Dihydroxy-3-methylbutanoate + NADP+ <=> (S)-2-Acetolactate + NADPH + H+ (R04439, EC 1.1.1.86). Catalysed by ketol-acid reductoisomerase: Adeg_0225.
4) (R)-2,3-Dihydroxy-3-methylbutanoate => 3-Methyl-2-oxobutanoic acid. (R)-2,3-Dihydroxy-3-methylbutanoate <=> 3-Methyl-2-oxobutanoic acid + H2O (R04441, EC 4.2.1.9). Catalysed by dihydroxy-acid dehydratase: Adeg_0222.
5) 3-Methyl-2-oxobutanoic acid <=> L-Valine. L-Valine + 2-Oxoglutarate <=> 3-Methyl-2-oxobutanoic acid + L-Glutamate (R01214, EC 2.6.1.42). Catalysed by branched-chain amino acid aminotransferase: Adeg_0221.
6) New starting compound: 2-Oxobutanoate => (S)-2-Aceto-2-hydroxybutanoate. Pyruvate + 2-Oxobutanoate <=> (S)-2-Aceto-2-hydroxybutanoate + CO2 (R08648, EC 2.2.1.6). Catalysed by acetolactate synthase I/II/III large subunit: Adeg_0223; acetolactate synthase I/III small subunit: Adeg_0224.
7) (S)-2-Aceto-2-hydroxybutanoate <=> (R)-3-Hydroxy-3-methyl-2-oxopentanoate (R05069, EC 1.1.1.86). Catalysed by ketol-acid reductoisomerase: Adeg_0225.
8) (R)-3-Hydroxy-3-methyl-2-oxopentanoate => (R)-2,3-Dihydroxy-3-methylpentanoate. (R)-2,3-Dihydroxy-3-methylpentanoate + NADP+ <=> (R)-3-Hydroxy-3-methyl-2-oxopentanoate + NADPH + H+ (R05068, EC 1.1.1.86). Catalysed by ketol-acid reductoisomerase: Adeg_0225.
9) (R)-2,3-Dihydroxy-3-methylpentanoate => (S)-3-Methyl-2-oxopentanoic acid. (R)-2,3-Dihydroxy-3-methylpentanoate <=> (S)-3-Methyl-2-oxopentanoic acid + H2O (R05070, EC 4.2.1.9). Catalysed by dihydroxy-acid dehydratase: Adeg_0222.
10) (S)-3-Methyl-2-oxopentanoic acid <=> L-Isoleucine. L-Isoleucine + 2-Oxoglutarate <=> (S)-3-Methyl-2-oxopentanoic acid + L-Glutamate (R02199, EC 2.6.1.42). Catalysed by branched-chain amino acid aminotransferase: Adeg_0221.

## Ornithine biosynthesis, glutamate => ornithine (module M00028, complete in this genome)
1) L-Glutamate => N-Acetyl-L-glutamate. Acetyl-CoA + L-Glutamate <=> CoA + N-Acetyl-L-glutamate (R00259, EC 2.3.1.1). Catalysed by glutamate N-acetyltransferase / amino-acid N-acetyltransferase: Adeg_1832.
2) N-Acetyl-L-glutamate => N-Acetyl-L-glutamate 5-phosphate. ATP + N-Acetyl-L-glutamate <=> ADP + N-Acetyl-L-glutamate 5-phosphate (R02649, EC 2.7.2.8). Catalysed by acetylglutamate kinase: Adeg_1831.
3) N-Acetyl-L-glutamate 5-phosphate => N-Acetyl-L-glutamate 5-semialdehyde. N-Acetyl-L-glutamate 5-semialdehyde + Orthophosphate + NADP+ <=> N-Acetyl-L-glutamate 5-phosphate + NADPH + H+ (R03443, EC 1.2.1.38). Catalysed by N-acetyl-gamma-glutamyl-phosphate reductase: Adeg_1833.
4) N-Acetyl-L-glutamate 5-semialdehyde => N-Acetylornithine. N-Acetylornithine + 2-Oxoglutarate <=> N-Acetyl-L-glutamate 5-semialdehyde + L-Glutamate (R02283, EC 2.6.1.11). Catalysed by acetylornithine/N-succinyldiaminopimelate aminotransferase: Adeg_1830.
5) N-Acetylornithine => L-Ornithine. N-Acetylornithine + H2O <=> Acetate + L-Ornithine (R00669, EC 3.5.1.16). Catalysed by acetylornithine deacetylase: Adeg_1671. Alternatively: N-Acetylornithine + L-Glutamate <=> L-Ornithine + N-Acetyl-L-glutamate (R02282, EC 2.3.1.35). Catalysed by glutamate N-acetyltransferase / amino-acid N-acetyltransferase: Adeg_1832.

## Leucine biosynthesis, 2-oxoisovalerate => 2-oxoisocaproate (module M00432, complete in this genome)
1) 3-Methyl-2-oxobutanoic acid + Acetyl-CoA => alpha-Isopropylmalate. alpha-Isopropylmalate + CoA <=> Acetyl-CoA + 3-Methyl-2-oxobutanoic acid + H2O (R01213, EC 2.3.3.13). Catalysed by 2-isopropylmalate synthase: Adeg_0226, Adeg_0229.
2) alpha-Isopropylmalate => (2R,3S)-3-Isopropylmalate. alpha-Isopropylmalate <=> 2-Isopropylmaleate + H2O (R03968, EC 4.2.1.33). Catalysed by 3-isopropylmalate/(R)-2-methylmalate dehydratase large subunit: Adeg_0227, Adeg_1100; 3-isopropylmalate/(R)-2-methylmalate dehydratase small subunit: Adeg_0228, Adeg_1101. Then: (2R,3S)-3-Isopropylmalate <=> 2-Isopropylmaleate + H2O (R04001, EC 4.2.1.33). Catalysed by 3-isopropylmalate/(R)-2-methylmalate dehydratase large subunit: Adeg_0227, Adeg_1100; 3-isopropylmalate/(R)-2-methylmalate dehydratase small subunit: Adeg_0228, Adeg_1101.
3) (2R,3S)-3-Isopropylmalate => 4-Methyl-2-oxopentanoate. (2R,3S)-3-Isopropylmalate + NAD+ <=> (2S)-2-Isopropyl-3-oxosuccinate + NADH + H+ (R04426, EC 1.1.1.85). Catalysed by 3-isopropylmalate dehydrogenase: Adeg_1962. Then: 4-Methyl-2-oxopentanoate + CO2 <=> (2S)-2-Isopropyl-3-oxosuccinate (R01652). Non-enzymatic.

## Isoleucine biosynthesis, pyruvate => 2-oxobutanoate (module M00535, partly present)
1) Pyruvate => (R)-2-Methylmalate. Reaction R07399. No gene is listed for this step.
2) (R)-2-Methylmalate => 2-Methylmaleate. (R)-2-Methylmalate <=> 2-Methylmaleate + H2O (R03896, EC 4.2.1.35). Catalysed by 3-isopropylmalate/(R)-2-methylmalate dehydratase large subunit: Adeg_0227, Adeg_1100; 3-isopropylmalate/(R)-2-methylmalate dehydratase small subunit: Adeg_0228, Adeg_1101.
3) 2-Methylmaleate => D-erythro-3-Methylmalate. 2-Methylmaleate + H2O <=> D-erythro-3-Methylmalate (R03898, EC 4.2.1.35). Catalysed by 3-isopropylmalate/(R)-2-methylmalate dehydratase large subunit: Adeg_0227, Adeg_1100; 3-isopropylmalate/(R)-2-methylmalate dehydratase small subunit: Adeg_0228, Adeg_1101.
4) D-erythro-3-Methylmalate => 2-Oxobutanoate. 2-Oxobutanoate + CO2 + NADH + H+ <=> D-erythro-3-Methylmalate + NAD+ (R00994, EC 1.1.1.85). Catalysed by 3-isopropylmalate dehydrogenase: Adeg_1962.

## Further reactions
Isocitrate => 2-Oxoglutarate. Isocitrate + NAD+ <=> 2-Oxoglutarate + CO2 + NADH + H+ (R00709, EC 1.1.1.41). Catalysed by isocitrate dehydrogenase (NAD+): Adeg_1102.
L-Aspartate => 4-Phospho-L-aspartate. ATP + L-Aspartate <=> ADP + 4-Phospho-L-aspartate (R00480, EC 2.7.2.4). Catalysed by aspartate kinase: Adeg_0884.
4-Phospho-L-aspartate => L-Aspartate 4-semialdehyde. L-Aspartate 4-semialdehyde + Orthophosphate + NADP+ <=> 4-Phospho-L-aspartate + NADPH + H+ (R02291, EC 1.2.1.11). Catalysed by aspartate-semialdehyde dehydrogenase: Adeg_0350.
Links 2-Oxoglutarate + L-Phenylalanine and L-Glutamate + Phenylpyruvate. L-Phenylalanine + 2-Oxoglutarate <=> Phenylpyruvate + L-Glutamate (R00694, EC 2.6.1.1). Catalysed by aspartate aminotransferase: Adeg_1380.
Links 2-Oxoglutarate + L-Tyrosine and L-Glutamate + 3-(4-Hydroxyphenyl)pyruvate. L-Tyrosine + 2-Oxoglutarate <=> 3-(4-Hydroxyphenyl)pyruvate + L-Glutamate (R00734, EC 2.6.1.1). Catalysed by aspartate aminotransferase: Adeg_1380.
2-Oxoglutarate => Succinyl-CoA. 2 Reduced ferredoxin + Succinyl-CoA + CO2 + 2 H+ <=> 2 Oxidized ferredoxin + 2-Oxoglutarate + CoA (R01197, EC 1.2.7.11, 1.2.7.3). Catalysed by 2-oxoglutarate/2-oxoacid ferredoxin oxidoreductase subunit alpha: Adeg_1385, Adeg_2125; 2-oxoglutarate/2-oxoacid ferredoxin oxidoreductase subunit beta: Adeg_1384, Adeg_2124; 2-oxoglutarate ferredoxin oxidoreductase subunit delta: Adeg_1386, Adeg_2122; 2-oxoglutarate ferredoxin oxidoreductase subunit gamma: Adeg_1383, Adeg_2123.
Pyruvate => Acetyl-CoA. 2 Reduced ferredoxin + Acetyl-CoA + CO2 + 2 H+ <=> 2 Oxidized ferredoxin + Pyruvate + CoA (R01196, EC 1.2.7.11). Catalysed by 2-oxoglutarate/2-oxoacid ferredoxin oxidoreductase subunit alpha: Adeg_1385, Adeg_2125; 2-oxoglutarate/2-oxoacid ferredoxin oxidoreductase subunit beta: Adeg_1384, Adeg_2124.
2-Oxobutanoate <=> (S)-2-Aminobutanoate. (S)-2-Aminobutanoate + 2-Oxoglutarate <=> 2-Oxobutanoate + L-Glutamate (R10991, EC 2.6.1.42). Catalysed by branched-chain amino acid aminotransferase: Adeg_0221.
Oxaloacetate <=> L-Aspartate. L-Aspartate + 2-Oxoglutarate <=> Oxaloacetate + L-Glutamate (R00355, EC 2.6.1.1). Catalysed by aspartate aminotransferase: Adeg_1380.
alpha-Isopropylmalate => (2R,3S)-3-Isopropylmalate. (2R,3S)-3-Isopropylmalate <=> alpha-Isopropylmalate (R10170, EC 4.2.1.33). Catalysed by 3-isopropylmalate/(R)-2-methylmalate dehydratase large subunit: Adeg_0227, Adeg_1100; 3-isopropylmalate/(R)-2-methylmalate dehydratase small subunit: Adeg_0228, Adeg_1101.
(2R,3S)-3-Isopropylmalate => 4-Methyl-2-oxopentanoate. (2R,3S)-3-Isopropylmalate + NAD+ <=> 4-Methyl-2-oxopentanoate + CO2 + NADH + H+ (R10052, EC 1.1.1.85). Catalysed by 3-isopropylmalate dehydrogenase: Adeg_1962.
4-Methyl-2-oxopentanoate <=> L-Leucine. L-Leucine + 2-Oxoglutarate <=> 4-Methyl-2-oxopentanoate + L-Glutamate (R01090, EC 2.6.1.42). Catalysed by branched-chain amino acid aminotransferase: Adeg_0221.
2-(2'-Methylthio)ethylmalic acid <=> 3-(2'-Methylthio)ethylmalic acid (R08620, EC 4.2.1.170). Catalysed by 3-isopropylmalate/(R)-2-methylmalate dehydratase large subunit: Adeg_0227, Adeg_1100.
Links 2-Oxo-5-methylthiopentanoic acid and Homomethionine. 2-Oxo-5-methylthiopentanoic acid + L-Amino acid <=> Homomethionine + 2-Oxo acid (R08622, EC 2.6.1.-). Catalysed by branched-chain amino acid aminotransferase: Adeg_0221.
2-(3'-Methylthio)propylmalic acid <=> 3-(3'-Methylthio)propylmalic acid (R08624, EC 4.2.1.170). Catalysed by 3-isopropylmalate/(R)-2-methylmalate dehydratase large subunit: Adeg_0227, Adeg_1100.
Links 2-Oxo-6-methylthiohexanoic acid and Dihomomethionine. 2-Oxo-6-methylthiohexanoic acid + L-Amino acid <=> Dihomomethionine + 2-Oxo acid (R08626, EC 2.6.1.-). Catalysed by branched-chain amino acid aminotransferase: Adeg_0221.
2-(4'-Methylthio)butylmalic acid <=> 3-(4'-Methylthio)butylmalic acid (R08628, EC 4.2.1.170). Catalysed by 3-isopropylmalate/(R)-2-methylmalate dehydratase large subunit: Adeg_0227, Adeg_1100.
2-(5'-Methylthio)pentylmalic acid <=> 3-(5'-Methylthio)pentylmalic acid (R08634, EC 4.2.1.170). Catalysed by 3-isopropylmalate/(R)-2-methylmalate dehydratase large subunit: Adeg_0227, Adeg_1100.
2-(6'-Methylthio)hexylmalic acid <=> 3-(6'-Methylthio)hexylmalic acid (R08641, EC 4.2.1.170). Catalysed by 3-isopropylmalate/(R)-2-methylmalate dehydratase large subunit: Adeg_0227, Adeg_1100.
2-(7'-Methylthio)heptylmalic acid <=> 3-(7'-Methylthio)heptylmalic acid (R08645, EC 4.2.1.170). Catalysed by 3-isopropylmalate/(R)-2-methylmalate dehydratase large subunit: Adeg_0227, Adeg_1100.

## Modules complete in this genome
Valine/isoleucine biosynthesis, pyruvate => valine / 2-oxobutanoate => isoleucine (M00019)
Ornithine biosynthesis, glutamate => ornithine (M00028)
Leucine biosynthesis, 2-oxoisovalerate => 2-oxoisocaproate (M00432)
